Pseudomonas_syringae_pv__tomato_DC3000_SEED_model (roschlec/phdproject): Zeatin biosynthesis
Organism: Pseudomonas syringae
3 reactions and 2 genes.
The model file names no subsystems; reactions are grouped by the subsystem or pathway that their identifiers have in BiGG, VMH, KEGG or MetaCyc, so a group may be only a fragment of its pathway.

reaction | equation | compartment | EC | gene rule | PMID
UDP-D-xylose:zeatin O-beta-D-xylosyltransferase | UDP-xylose + Zeatin ⇌ UDP + O-beta-D-Xyloxylzeatin | cytosol_0 | 2.4.2.40 | fig|6666666.380013.peg.3717 | -
2-Isopentenyl-diphosphate:ATP delta2-isopentenyltransferase | ATP + DMAPP ⇌ PPi + H+ + Isopentenyl-ATP | cytosol_0 | 2.5.1.-, 2.5.1.112 | fig|6666666.380013.peg.4767 | -
2-Isopentenyl-diphosphate:ADP delta2-isopentenyltransferase | ADP + DMAPP ⇌ PPi + H+ + Isopentenyl-ADP | cytosol_0 | 2.5.1.-, 2.5.1.112 | fig|6666666.380013.peg.4767 | -